Pseudomonas_aeruginosa_BLD14_SEED_model (liaochen1988/Source_code_for_Pseudomonas_Metabolomics_Paper): Vitamin B6 metabolism
Organism: Pseudomonas aeruginosa
13 reactions and 13 genes.
The model file names no subsystems; reactions are grouped by the subsystem or pathway that their identifiers have in BiGG, VMH, KEGG or MetaCyc, so a group may be only a fragment of its pathway.

1. D-erythrose 4-phosphate:NAD+ oxidoreductase, EC 1.2.1.72
   H2O + NAD + D-Erythrose4-phosphate => NADH + 2 H+ + 4-Phosphoerythronate  (cytosol_0)
   Genes: fig|287.6640.peg.1907 or fig|287.6640.peg.623

2. 4-phospho-D-erythronate:NAD+ 2-oxidoreductase, EC 1.1.1.290
   NAD + 4-Phosphoerythronate <=> NADH + H+ + 2-Oxo-3-hydroxy-4-phosphobutanoate  (cytosol_0)
   Genes: fig|287.6640.peg.4367

3. O-Phospho-4-hydroxy-L-threonine:2-oxoglutarate aminotransferase, EC 2.6.1.52
   2-Oxoglutarate + 4-(Phosphonooxy)-threonine <=> L-Glutamate + 2-Oxo-3-hydroxy-4-phosphobutanoate  (cytosol_0)
   Genes: fig|287.6640.peg.1937

4. NAD-dependent threonine 4-phosphate dehydrogenase, EC 1.1.1.262
   NAD + 4-(Phosphonooxy)-threonine <=> NADH + H+ + 2-Amino-3-oxo-4-phosphonooxybutyrate  (cytosol_0)
   Genes: (fig|287.6640.peg.3391 or fig|287.6640.peg.666) or (fig|287.6640.peg.3391 or fig|287.6640.peg.666)

5. rxn05116
   H+ + 2-Amino-3-oxo-4-phosphonooxybutyrate => CO2 + 3-Amino-2-oxopropyl phosphate  (cytosol_0)
   Genes: fig|287.6640.peg.3391 or fig|287.6640.peg.666

6. pyridoxine 5'-phosphate synthase, EC 2.6.99.2
   1-deoxy-D-xylulose5-phosphate + 3-Amino-2-oxopropyl phosphate => 2 H2O + Phosphate + H+ + Pyridoxine phosphate  (cytosol_0)
   Genes: fig|287.6640.peg.4998

7. ATP pyridoxine 5 phosphotransferase, EC 2.7.1.-, 2.7.1.35
   ATP + Pyridoxol <=> ADP + H+ + Pyridoxine phosphate  (cytosol_0)
   Genes: fig|287.6640.peg.6551 or (fig|287.6640.peg.3971 or fig|287.6640.peg.6530)

8. Pyridoxine 5-phosphate:oxygen oxidoreductase (deaminating), EC 1.4.3.5
   O2 + Pyridoxine phosphate => Pyridoxal phosphate + H2O2  (cytosol_0)
   Genes: fig|287.6640.peg.4714

9. ATP:pyridoxal 5'-phosphotransferase, EC 2.7.1.35
   ATP + Pyridoxal <=> ADP + Pyridoxal phosphate + H+  (cytosol_0)
   Genes: fig|287.6640.peg.6551 or (fig|287.6640.peg.6530 or fig|287.6640.peg.3971)

10. O-Phospho-4-hydroxy-L-threonine phospho-lyase (adding water), EC 4.2.3.1
   H2O + 4-(Phosphonooxy)-threonine => Phosphate + 4-Hydroxy-L-threonine  (cytosol_0)
   Genes: fig|287.6640.peg.1343

11. ATP:pyridoxal 5'-phosphotransferase, EC 2.7.1.35
   ATP + PM <=> ADP + H+ + Pyridoxamine phosphate  (cytosol_0)
   Genes: fig|287.6640.peg.6551 or (fig|287.6640.peg.6530 or fig|287.6640.peg.3971)

12. Pyridoxamine-5'-phosphate:oxygen oxidoreductase (deaminating), EC 1.4.3.5
   H2O + O2 + Pyridoxamine phosphate => NH3 + Pyridoxal phosphate + H2O2  (cytosol_0)
   Genes: fig|287.6640.peg.4714

13. Pyridoxine:oxygen oxidoreductase (deaminating), EC 1.1.3.12, 1.4.3.5
   O2 + Pyridoxol => H2O2 + Pyridoxal  (cytosol_0)
   Genes: fig|287.6640.peg.1371 or fig|287.6640.peg.1371

Genes: fig|287.6640.peg.4998, fig|287.6640.peg.1907, fig|287.6640.peg.623, fig|287.6640.peg.4714, fig|287.6640.peg.3391, fig|287.6640.peg.666, fig|287.6640.peg.4367, fig|287.6640.peg.6551, fig|287.6640.peg.6530, fig|287.6640.peg.3971, fig|287.6640.peg.1343, fig|287.6640.peg.1371, fig|287.6640.peg.1937